One subsystem of m9-EX_glc__D_e:10.0-EX_glu__L_e:8.33Context_Model (extrevaro/e-merlin), a genome-scale metabolic model of Escherichia coli str. K-12 substr. MG1655: 5 reactions and 6 genes.
The model file names no subsystems; reactions are grouped by the subsystem or pathway that their identifiers have in BiGG, VMH, KEGG or MetaCyc, so a group may be only a fragment of its pathway.

1. Malate synthase, EC 2.3.3.9
   Acetyl-CoA + Glyoxylate + H2O -> CoA + L-Malate + H+  (cytosol)
   Genes: glcB or aceB

2. Malic enzyme (NAD), EC 1.1.1.38, 1.1.1.39
   L-Malate + NAD+ -> CO2 + NADH + Pyruvate  (cytosol)
   Genes: maeA

3. Malic enzyme (NADP), EC 1.1.1.40
   L-Malate + NADP+ -> CO2 + NADPH + Pyruvate  (cytosol)
   Genes: maeB

4. Phosphoenolpyruvate carboxylase, EC 4.1.1.31
   CO2 + H2O + Phosphoenolpyruvate -> H+ + Phosphate + Oxaloacetate  (cytosol)
   Genes: ppc

5. Phosphoenolpyruvate carboxykinase, EC 4.1.1.49
   ATP C10H12N5O13P3 + Oxaloacetate -> ADP C10H12N5O10P2 + CO2 + Phosphoenolpyruvate  (cytosol)
   Genes: pck

Genes: glcB, aceB, maeA, maeB, ppc, pck

Subsystem: Anaplerotic Reactions